Cardiolipin Biosynthesis CL(i-12:0/i-17:0/23:0/a-25:0) (PW473500)

Organism: Homo sapiens
Category: Metabolic

Summary:
Cardiolipin (CL) is an important component of the inner mitochondrial membrane where it constitutes about 20% of the total lipid composition. It is essential for the optimal function of numerous enzymes that are involved in mitochondrial energy metabolism (Wikipedia). Cardiolipin biosynthesis occurs mainly in the mitochondria, but there also exists an alternative synthesis route for CDP-diacylglycerol that takes place in the endoplasmic reticulum. This second route may supplement this pathway. All membrane-localized enzymes are coloured dark green in the image. First, dihydroxyacetone phosphate (or glycerone phosphate) from glycolysis is used by the cytosolic enzyme glycerol-3-phosphate dehydrogenase [NAD(+)] to synthesize sn-glycerol 3-phosphate. Second, the mitochondrial outer membrane enzyme glycerol-3-phosphate acyltransferase esterifies an acyl-group to the sn-1 position of sn-glycerol 3-phosphate to form 1-acyl-sn-glycerol 3-phosphate (lysophosphatidic acid or LPA). Third, the enzyme 1-acyl-sn-glycerol-3-phosphate acyltransferase converts LPA into phosphatidic acid (PA or 1,2-diacyl-sn-glycerol 3-phosphate) by esterifying an acyl-group to the sn-2 position of the glycerol backbone. PA is then transferred to the inner mitochondrial membrane to continue cardiolipin synthesis. Fourth, magnesium-dependent phosphatidate cytidylyltransferase catalyzes the conversion of PA into CDP-diacylglycerol. Fifth, CDP-diacylglycerol--glycerol-3-phosphate 3-phosphatidyltransferase synthesizes phosphatidylglycerophosphate (PGP). Sixth, phosphatidylglycerophosphatase and protein-tyrosine phosphatase dephosphorylates PGP to form phosphatidylglycerol (PG). Last, cardiolipin synthase catalyzes the synthesis of cardiolipin by transferring a phosphatidyl group from a second CDP-diacylglycerol to PG. It requires a divalent metal cation cofactor.

Proteins:
Glycerol-3-phosphate dehydrogenase [NAD(+)], cytoplasmic (GPD1, P21695); 1-Acyl-sn-glycerol-3-phosphate acyltransferase epsilon (AGPAT5, Q9NUQ2); Phosphatidate cytidylyltransferase 2 (CDS2, O95674); CDP-diacylglycerol--glycerol-3-phosphate 3-phosphatidyltransferase, mitochondrial (PGS1, Q32NB8); Phosphatidylglycerophosphatase and protein-tyrosine phosphatase 1 (PTPMT1, Q8WUK0); Cardiolipin synthase (CRLS1, Q9UJA2); Glycerol-3-phosphate acyltransferase

Genes in the diagram:
GPAM

Metabolites:
CDP-DG(i-12:0/i-17:0); Coenzyme A; Cytidine monophosphate; Cytidine triphosphate; Dihydroxyacetone phosphate; Glycerol 3-phosphate; Hydrogen Ion; Isododecanoyl-CoA; Isoheptadecanoyl-CoA; LysoPA(i-12:0/0:0); NAD; NADH; PA(i-12:0/i-17:0); PG(16:0/16:0); PGP(i-12:0/i-17:0); Phosphate; Pyrophosphate; Water

Reactions among these elements:
1. Dihydroxyacetone phosphate + NADH => Glycerol 3-phosphate + NAD; catalyst: Glycerol-3-phosphate dehydrogenase [NAD(+)], cytoplasmic (GPD1)
2. Isododecanoyl-CoA + Glycerol 3-phosphate => Coenzyme A + LysoPA(i-12:0/0:0); catalyst: Glycerol-3-phosphate acyltransferase (GPAM)
3. LysoPA(i-12:0/0:0) + Isoheptadecanoyl-CoA => PA(i-12:0/i-17:0) + Coenzyme A; catalyst: 1-Acyl-sn-glycerol-3-phosphate acyltransferase epsilon (AGPAT5)
4. Cytidine triphosphate + PA(i-12:0/i-17:0) => Pyrophosphate + CDP-DG(i-12:0/i-17:0); catalyst: Phosphatidate cytidylyltransferase 2 (CDS2)
5. CDP-DG(i-12:0/i-17:0) + Glycerol 3-phosphate => PGP(i-12:0/i-17:0) + Cytidine monophosphate; catalyst: CDP-diacylglycerol--glycerol-3-phosphate 3-phosphatidyltransferase, mitochondrial (PGS1)

References:
PMID 16678169, PMID 21173190, PMID 22409430, PMID 18238778